One subsystem of 1382926.3 (emmamglass/Bacterial_Pathogens_GENRE_Database), a genome-scale metabolic model of Helicobacter pylori oki828: 3 reactions and 1 gene.
The model file names no subsystems; reactions are grouped by the subsystem or pathway that their identifiers have in BiGG, VMH, KEGG or MetaCyc, so a group may be only a fragment of its pathway.
Identifiers like hya:HY04AAS1_1631 are KEGG genes, often of other species, which seem to stand in for this genome's matching genes.

reaction | equation | compartment | EC | gene rule | PMID
2-phenyl-1,3-propanediol monocarbamate:NAD+ oxidoreductase | 2-Phenyl-1,3-propanediol monocarbamate + NAD <=> 3-Carbamoyl-2-phenylpropionaldehyde + NADH + H+ | cytosol | 1.1.1.1 | hya:HY04AAS1_1631 | -
4-hydroxy-5-phenyltetrahydro-1,3-oxazin-2-one:NAD+ oxidoreductase | 4-Hydroxy-5-phenyltetrahydro-1,3-oxazin-2-one + NAD => 5-Phenyl-1,3-oxazinane-2,4-dione + NADH + H+ | cytosol | 1.1.1.1 | hya:HY04AAS1_1631 | -
alcophosphamide:NAD+ oxidoreductase | Aldophosphamide + NADH + H+ <=> Alcophosphamide + NAD | cytosol | 1.1.1.1 | hya:HY04AAS1_1631 | -

Subsystem: Drug metabolism - cytochrome P450